Microbial metabolism in diverse environments - Chlamydia trachomatis L1/440/LN
KEGG pathway ctll01120
Organism: Chlamydia trachomatis L1/440/LN (Prokaryotes > Bacteria > Chlamydiota > Chlamydia)
Genes are placed on KEGG's reference pathway by orthology. The organism may not use every step.
Class: Pathway map

Pentose phosphate pathway (Pentose phosphate cycle) (module M00004, complete in this genome)
1) beta-D-Glucose 6-phosphate <=> D-Glucono-1,5-lactone 6-phosphate. beta-D-Glucose 6-phosphate + NADP+ <=> D-Glucono-1,5-lactone 6-phosphate + NADPH + H+ (R02736, EC 1.1.1.363, 1.1.1.49). Catalysed by glucose-6-phosphate 1-dehydrogenase: L1440_00188. Alternatively: beta-D-Glucose 6-phosphate + NAD+ <=> D-Glucono-1,5-lactone 6-phosphate + NADH + H+ (R10907, EC 1.1.1.363). Catalysed by glucose-6-phosphate 1-dehydrogenase: L1440_00188.
2) D-Glucono-1,5-lactone 6-phosphate <=> 6-Phospho-D-gluconate. D-Glucono-1,5-lactone 6-phosphate + H2O <=> 6-Phospho-D-gluconate (R02035, EC 3.1.1.31). Catalysed by 6-phosphogluconolactonase: L1440_00189.
3) 6-Phospho-D-gluconate <=> D-Ribulose 5-phosphate. 6-Phospho-D-gluconate + NADP+ <=> D-Ribulose 5-phosphate + CO2 + NADPH + H+ (R01528, EC 1.1.1.44). Catalysed by 6-phosphogluconate dehydrogenase: L1440_00066. Alternatively: 6-Phospho-D-gluconate + NAD+ <=> D-Ribulose 5-phosphate + CO2 + NADH + H+ (R10221, EC 1.1.1.343). Catalysed by 6-phosphogluconate dehydrogenase: L1440_00066.
4) D-Ribulose 5-phosphate <=> D-Xylulose 5-phosphate (R01529, EC 5.1.3.1). Catalysed by ribulose-phosphate 3-epimerase: L1440_00123.
5) From the product of step 3: D-Ribulose 5-phosphate <=> D-Ribose 5-phosphate. D-Ribose 5-phosphate <=> D-Ribulose 5-phosphate (R01056, EC 5.3.1.6). Catalysed by ribose 5-phosphate isomerase A: L1440_00218.
6) D-Ribose 5-phosphate + D-Xylulose 5-phosphate <=> Sedoheptulose 7-phosphate + D-Glyceraldehyde 3-phosphate. Sedoheptulose 7-phosphate + D-Glyceraldehyde 3-phosphate <=> D-Ribose 5-phosphate + D-Xylulose 5-phosphate (R01641, EC 2.2.1.1). Catalysed by transketolase: L1440_00801.
7) Sedoheptulose 7-phosphate + D-Glyceraldehyde 3-phosphate <=> D-Erythrose 4-phosphate + D-Fructose 6-phosphate (R08575, EC 2.2.1.2). Catalysed by transaldolase: L1440_00320.
8) D-Erythrose 4-phosphate + D-Xylulose 5-phosphate <=> D-Fructose 6-phosphate + D-Glyceraldehyde 3-phosphate. D-Fructose 6-phosphate + D-Glyceraldehyde 3-phosphate <=> D-Erythrose 4-phosphate + D-Xylulose 5-phosphate (R01067, EC 2.2.1.1). Catalysed by transketolase: L1440_00801.
9) D-Fructose 6-phosphate <=> alpha-D-Glucose 6-phosphate. alpha-D-Glucose 6-phosphate <=> D-Fructose 6-phosphate (R13199, EC 5.3.1.9). Catalysed by glucose-6-phosphate isomerase: L1440_00394.
10) alpha-D-Glucose 6-phosphate <=> beta-D-Glucose 6-phosphate (R02739, EC 5.3.1.9). Catalysed by glucose-6-phosphate isomerase: L1440_00394.

Reductive pentose phosphate cycle (Calvin cycle) (module M00165, partly present)
1) CO2 + D-Ribulose 1,5-bisphosphate <=> 3-Phospho-D-glycerate. Reaction R00024. No gene is listed for this step.
2) 3-Phospho-D-glycerate <=> 3-Phospho-D-glyceroyl phosphate. ATP + 3-Phospho-D-glycerate <=> ADP + 3-Phospho-D-glyceroyl phosphate (R01512, EC 2.7.2.3). Catalysed by phosphoglycerate kinase: L1440_00736.
3) 3-Phospho-D-glyceroyl phosphate <=> D-Glyceraldehyde 3-phosphate. D-Glyceraldehyde 3-phosphate + Orthophosphate + NAD+ <=> 3-Phospho-D-glyceroyl phosphate + NADH + H+ (R01061, EC 1.2.1.12). Catalysed by glyceraldehyde 3-phosphate dehydrogenase (phosphorylating): L1440_00535.
4) D-Glyceraldehyde 3-phosphate <=> Glycerone phosphate (R01015, EC 5.3.1.1). Catalysed by triosephosphate isomerase (TIM): L1440_00340.
5) D-Glyceraldehyde 3-phosphate + Glycerone phosphate <=> D-Fructose 1,6-bisphosphate. D-Fructose 1,6-bisphosphate <=> Glycerone phosphate + D-Glyceraldehyde 3-phosphate (R01068, EC 4.1.2.13). Catalysed by fructose-bisphosphate aldolase, class I: L1440_00220.
6) D-Fructose 1,6-bisphosphate <=> D-Fructose 6-phosphate. Reaction R00762. No gene is listed for this step.
7) D-Fructose 6-phosphate + D-Glyceraldehyde 3-phosphate <=> D-Erythrose 4-phosphate + D-Xylulose 5-phosphate. Reaction R01067 (L1440_00801), as in step 8 of module M00004.
8) D-Erythrose 4-phosphate + Glycerone phosphate <=> Sedoheptulose 1,7-bisphosphate. Sedoheptulose 1,7-bisphosphate <=> Glycerone phosphate + D-Erythrose 4-phosphate (R01829, EC 4.1.2.13). Catalysed by fructose-bisphosphate aldolase, class I: L1440_00220.
9) From the product of step 7: D-Erythrose 4-phosphate + D-Fructose 6-phosphate <=> Sedoheptulose 7-phosphate + D-Glyceraldehyde 3-phosphate. Reaction R08575 (L1440_00320), as in step 7 of module M00004.
10) From the product of step 8: Sedoheptulose 1,7-bisphosphate <=> Sedoheptulose 7-phosphate. Reaction R01845. No gene is listed for this step.
11) Sedoheptulose 7-phosphate + D-Glyceraldehyde 3-phosphate <=> D-Ribose 5-phosphate + D-Xylulose 5-phosphate. Reaction R01641 (L1440_00801), as in step 6 of module M00004.
12) D-Ribose 5-phosphate <=> D-Ribulose 5-phosphate. Reaction R01056 (L1440_00218), as in step 5 of module M00004.
13) From the product of step 11: D-Xylulose 5-phosphate <=> D-Ribulose 5-phosphate. Reaction R01529 (L1440_00123), as in step 4 of module M00004.
14) D-Ribulose 5-phosphate <=> D-Ribulose 1,5-bisphosphate. Reaction R01523. No gene is listed for this step.

Further reactions
  Acetyl-CoA <=> Malonyl-CoA. ATP + Acetyl-CoA + HCO3- <=> ADP + Orthophosphate + Malonyl-CoA (R00742, EC 6.4.1.2). Catalysed by acetyl-CoA carboxylase, biotin carboxylase subunit: L1440_00126; acetyl-CoA carboxylase carboxyl transferase subunit alpha: L1440_00272; acetyl-CoA carboxylase carboxyl transferase subunit beta: L1440_00300; acetyl-CoA carboxylase biotin carboxyl carrier protein: L1440_00125.
  Succinate <=> Fumarate. Quinone + Succinate <=> Hydroquinone + Fumarate (R02164, EC 1.3.5.1). Catalysed by succinate dehydrogenase flavoprotein subunit: L1440_00623; succinate dehydrogenase iron-sulfur subunit: L1440_00622; succinate dehydrogenase cytochrome b subunit: L1440_00624.
  Fumarate <=> (S)-Malate. (S)-Malate <=> Fumarate + H2O (R01082, EC 4.2.1.2). Catalysed by fumarate hydratase, class II: L1440_00914.
  Oxaloacetate <=> (S)-Malate. (S)-Malate + NAD+ <=> Oxaloacetate + NADH + H+ (R00342, EC 1.1.1.37). Catalysed by malate dehydrogenase: L1440_00392.
  Succinate <=> Succinyl-CoA. ATP + Succinate + CoA <=> ADP + Orthophosphate + Succinyl-CoA (R00405, EC 6.2.1.5). Catalysed by succinyl-CoA synthetase alpha subunit: L1440_00878; succinyl-CoA synthetase beta subunit: L1440_00877.
  Glycine <=> L-Serine. 5,10-Methylenetetrahydrofolate + Glycine + H2O <=> Tetrahydrofolate + L-Serine (R00945, EC 2.1.2.1). Catalysed by glycine hydroxymethyltransferase: L1440_00454.
  2-Phospho-D-glycerate <=> Phosphoenolpyruvate. 2-Phospho-D-glycerate <=> Phosphoenolpyruvate + H2O (R00658, EC 4.2.1.11). Catalysed by enolase 1/2/3: L1440_00618.
  10-Formyltetrahydrofolate <=> 5,10-Methenyltetrahydrofolate. 5,10-Methenyltetrahydrofolate + H2O <=> 10-Formyltetrahydrofolate + H+ (R01655, EC 3.5.4.9). Catalysed by methylenetetrahydrofolate dehydrogenase (NADP+) / methenyltetrahydrofolate cyclohydrolase: L1440_00081.
  5,10-Methenyltetrahydrofolate <=> 5,10-Methylenetetrahydrofolate. 5,10-Methylenetetrahydrofolate + NADP+ <=> 5,10-Methenyltetrahydrofolate + NADPH (R01220, EC 1.5.1.5). Catalysed by methylenetetrahydrofolate dehydrogenase (NADP+) / methenyltetrahydrofolate cyclohydrolase: L1440_00081.
  (2R)-3-Sulfolactate <=> 3-Sulfopyruvate. (2R)-3-Sulfolactate + NAD+ <=> 3-Sulfopyruvate + NADH + H+ (R07136, EC 1.1.1.37). Catalysed by malate dehydrogenase: L1440_00392.
  L-Aspartate <=> 4-Phospho-L-aspartate. ATP + L-Aspartate <=> ADP + 4-Phospho-L-aspartate (R00480, EC 2.7.2.4). Catalysed by aspartate kinase: L1440_00378.
  4-Phospho-L-aspartate <=> L-Aspartate 4-semialdehyde. L-Aspartate 4-semialdehyde + Orthophosphate + NADP+ <=> 4-Phospho-L-aspartate + NADPH + H+ (R02291, EC 1.2.1.11). Catalysed by aspartate-semialdehyde dehydrogenase: L1440_00379.
  D-Fructose 6-phosphate <=> D-Fructose 1,6-bisphosphate. ATP + D-Fructose 6-phosphate <=> ADP + D-Fructose 1,6-bisphosphate (R00756, EC 2.7.1.11). Catalysed by 6-phosphofructokinase 1: L1440_00208.
  Sulfite <=> Hydrogen sulfide. Hydrogen sulfide + 3 NADP+ + 3 H2O <=> Sulfite + 3 NADPH + 3 H+ (R00858, EC 1.8.1.2). Catalysed by sulfite reductase (NADPH) flavoprotein alpha-component: L1440_00457.
  Pyruvate <=> Phosphoenolpyruvate. ATP + Pyruvate <=> ADP + Phosphoenolpyruvate (R00200, EC 2.7.1.40). Catalysed by pyruvate kinase: L1440_00345.
  Pyruvate <=> Acetyl-CoA. Pyruvate + CoA + NAD+ <=> Acetyl-CoA + CO2 + NADH + H+ (R00209, EC 1.2.1.104). Catalysed by pyruvate dehydrogenase E1 component subunit alpha: L1440_00252; pyruvate dehydrogenase E1 component subunit beta: L1440_00253; dihydrolipoyl dehydrogenase: L1440_00588; pyruvate dehydrogenase E2 component (dihydrolipoyllysine-residue acetyltransferase): L1440_00254.
  Oxaloacetate <=> Phosphoenolpyruvate. GTP + Oxaloacetate <=> GDP + Phosphoenolpyruvate + CO2 (R00431, EC 4.1.1.32). Catalysed by phosphoenolpyruvate carboxykinase (GTP): L1440_00754.
  Oxaloacetate <=> Phosphoenolpyruvate. ITP + Oxaloacetate <=> IDP + Phosphoenolpyruvate + CO2 (R00726, EC 4.1.1.32). Catalysed by phosphoenolpyruvate carboxykinase (GTP): L1440_00754.
  2-Oxoglutarate <=> Succinyl-CoA. 2-Oxoglutarate + CoA + NAD+ <=> Succinyl-CoA + CO2 + NADH + H+ (R08549, EC 1.2.1.105). Catalysed by 2-oxoglutarate dehydrogenase E1 component: L1440_00056; dihydrolipoyl dehydrogenase: L1440_00588; 2-oxoglutarate dehydrogenase E2 component (dihydrolipoamide succinyltransferase): L1440_00057, L1440_00417.
  L-Glutamate <=> L-Glutamyl-tRNA(Glu). tRNA(Glu) + L-Glutamate + ATP <=> L-Glutamyl-tRNA(Glu) + Diphosphate + AMP (R05578, EC 6.1.1.17). Catalysed by glutamyl-tRNA synthetase: L1440_00468.
  L-Glutamyl-tRNA(Glu) <=> (S)-4-Amino-5-oxopentanoate. L-Glutamyl-tRNA(Glu) + NADPH + H+ <=> (S)-4-Amino-5-oxopentanoate + tRNA(Glu) + NADP+ (R04109, EC 1.2.1.70). Catalysed by glutamyl-tRNA reductase: L1440_00700.
  (S)-4-Amino-5-oxopentanoate <=> 5-Aminolevulinate. 5-Aminolevulinate <=> (S)-4-Amino-5-oxopentanoate (R02272, EC 5.4.3.8). Catalysed by glutamate-1-semialdehyde 2,1-aminomutase: L1440_00215.
  5-Aminolevulinate <=> Porphobilinogen. 2 5-Aminolevulinate <=> Porphobilinogen + 2 H2O (R00036, EC 4.2.1.24). Catalysed by porphobilinogen synthase: L1440_00668.
  Porphobilinogen <=> Hydroxymethylbilane. 4 Porphobilinogen + H2O <=> Hydroxymethylbilane + 4 Ammonia (R00084, EC 2.5.1.61). Catalysed by hydroxymethylbilane synthase: L1440_00306.
  Hydroxymethylbilane <=> Uroporphyrinogen III. Hydroxymethylbilane <=> Uroporphyrinogen III + H2O (R03165, EC 4.2.1.75). Catalysed by uroporphyrinogen-III synthase: L1440_00455.
  D-Fructose 6-phosphate <=> D-Fructose 1,6-bisphosphate. Diphosphate + D-Fructose 6-phosphate <=> Orthophosphate + D-Fructose 1,6-bisphosphate (R00764, EC 2.7.1.90). Catalysed by diphosphate-dependent phosphofructokinase: L1440_00210.
  L-Serine <=> 5,10-Methylenetetrahydromethanopterin. L-Serine + 5,6,7,8-Tetrahydromethanopterin <=> 5,10-Methylenetetrahydromethanopterin + Glycine + H2O (R09099, EC 2.1.2.1). Catalysed by glycine hydroxymethyltransferase: L1440_00454.
  2-Phospho-D-glycerate <=> 3-Phospho-D-glycerate (R01518, EC 5.4.2.11). Catalysed by 2,3-bisphosphoglycerate-dependent phosphoglycerate mutase: L1440_00766.
  alpha-D-Glucose 6-phosphate <=> beta-D-Fructose 6-phosphate (R02740, EC 5.3.1.9). Catalysed by glucose-6-phosphate isomerase: L1440_00394.
  4-Hydroxybenzoate <=> Phenol. 4-Hydroxybenzoate <=> Phenol + CO2 (R01238, EC 4.1.1.61). Catalysed by flavin prenyltransferase: L1440_00225; 4-hydroxybenzoate decarboxylase subunit C: L1440_00086.
  L-Aspartate 4-semialdehyde <=> (2S,4S)-4-Hydroxy-2,3,4,5-tetrahydrodipicolinate. L-Aspartate 4-semialdehyde + Pyruvate <=> (2S,4S)-4-Hydroxy-2,3,4,5-tetrahydrodipicolinate + H2O (R10147, EC 4.3.3.7). Catalysed by 4-hydroxy-tetrahydrodipicolinate synthase: L1440_00377.
  3'-Phosphoadenylyl sulfate <=> Adenylyl sulfate. 3'-Phosphoadenylyl sulfate + H2O <=> Adenylyl sulfate + Orthophosphate (R00508, EC 3.1.3.7). Catalysed by 3'(2'), 5'-bisphosphate nucleotidase: L1440_00826.
  D-Fructose 1-phosphate <=> Glycerone phosphate. D-Fructose 1-phosphate <=> Glycerone phosphate + D-Glyceraldehyde (R02568, EC 4.1.2.13). Catalysed by fructose-bisphosphate aldolase, class I: L1440_00220.
  LL-2,6-Diaminoheptanedioate <=> meso-2,6-Diaminoheptanedioate (R02735, EC 5.1.1.7). Catalysed by diaminopimelate epimerase: L1440_00452.
  2,3,4,5-Tetrahydrodipicolinate <=> (2S,4S)-4-Hydroxy-2,3,4,5-tetrahydrodipicolinate. 2,3,4,5-Tetrahydrodipicolinate + NAD+ + H2O <=> (2S,4S)-4-Hydroxy-2,3,4,5-tetrahydrodipicolinate + NADH + H+ (R04198, EC 1.17.1.8). Catalysed by 4-hydroxy-tetrahydrodipicolinate reductase: L1440_00380.
  2,3,4,5-Tetrahydrodipicolinate <=> (2S,4S)-4-Hydroxy-2,3,4,5-tetrahydrodipicolinate. 2,3,4,5-Tetrahydrodipicolinate + NADP+ + H2O <=> (2S,4S)-4-Hydroxy-2,3,4,5-tetrahydrodipicolinate + NADPH + H+ (R04199, EC 1.17.1.8). Catalysed by 4-hydroxy-tetrahydrodipicolinate reductase: L1440_00380.

Modules complete in this genome
  Pentose phosphate pathway (Pentose phosphate cycle) (M00004)
  Pentose phosphate pathway, oxidative phase, glucose-6P => ribulose-5P (M00006)
  Pentose phosphate pathway, non-oxidative phase, fructose-6P => ribose-5P (M00007)

Related pathways
  Glycolysis / Gluconeogenesis; Citrate cycle (TCA cycle); Pentose phosphate pathway; Fructose and mannose metabolism; Purine metabolism; Glycine, serine and threonine metabolism; Lysine biosynthesis; Lysine degradation; Pyruvate metabolism; Glyoxylate and dicarboxylate metabolism; Methane metabolism; Carbon fixation by Calvin cycle; Other carbon fixation pathways; Nicotinate and nicotinamide metabolism; Sulfur metabolism
